A KEGG organism pathway
Organism: Azospirillum sp. TSA2s (Prokaryotes > Bacteria > Alphaproteobacteria > Azospirillum)
The steps and any description are KEGG's general ones. This genome's genes are matched to them by orthology.
Only part of this genome's gene assignments is listed here.

Reactions
  2-Hydroxy-2,4-pentadienoate => 4-Hydroxy-2-oxopentanoate. 2-Hydroxy-2,4-pentadienoate + H2O <=> 4-Hydroxy-2-oxopentanoate (R02601, EC 4.2.1.80). Catalysed by 2-keto-4-pentenoate hydratase: E6C67_08895.

Name of this pathway: Xylene degradation - Azospirillum sp. TSA2s
KEGG pathway azp00622
Class: Metabolism > Xenobiotics biodegradation and metabolism
